EMBL GEMs Lactobacillus oligofermentans DSM 15707 LMG 22743: Starch and sucrose metabolism
Organism: Lactobacillus oligofermentans DSM 15707 LMG 22743
3 reactions and 3 genes.
The model file names no subsystems; reactions are grouped by the subsystem or pathway that their identifiers have in BiGG, VMH, KEGG or MetaCyc, so a group may be only a fragment of its pathway.

1. Beta-glucoside kinase (BGLK)
   ATP + H2O + Cellobiose => ADP + D-Glucose 6-phosphate + D-Glucose + H+  (cytosol)
   Genes: WP_057890248.1

2. Alpha glucosidase (MALT), EC 3.2.1.20
   H2O + Maltose => 2 D-Glucose  (cytosol)
   Genes: WP_057890253.1

3. Maltose phosphorylase (MPL), EC 2.4.1.8
   Maltose + Phosphate => D-Glucose + Beta D Glucose 1 phosphate  (cytosol)
   Genes: WP_057890568.1